Glycolysis / Gluconeogenesis in Rickettsia typhi str. Wilmington
Subsystem of KBase model GCF_000008045.1, a genome-scale metabolic model of Rickettsia typhi str. Wilmington. It holds 7 reactions and 3 genes.
The model file names no subsystems; reactions are grouped by the subsystem or pathway that their identifiers have in BiGG, VMH, KEGG or MetaCyc, so a group may be only a fragment of its pathway.

1. acetyl-CoA:enzyme N6-(dihydrolipoyl)lysine S-acetyltransferase, EC 2.3.1.12
   Acetyl-CoA + Dihydrolipoamide <=> CoA + S-Acetyldihydrolipoamide  (cytosol)
   Genes: RT_RS02570

2. 2-(alpha-Hydroxyethyl)thiamine diphosphate:lipoamide, EC 1.2.4.1
   Lipoamide + 2-Hydroxyethyl-ThPP <=> TPP + S-Acetyldihydrolipoamide  (cytosol)
   Genes: RT_RS01255 and RT_RS01260

3. pyruvate:thiamin diphosphate acetaldehydetransferase (decarboxylating), EC 1.2.4.1, 2.2.1.6, 4.1.1.1
   Pyruvate + TPP + H+ => CO2 + 2-Hydroxyethyl-ThPP  (cytosol)
   Genes: RT_RS01255 and RT_RS01260

4. alpha-D-Glucose 1-phosphate 1,6-phosphomutase, EC 5.4.2.2, 5.4.2.5
   D-glucose-6-phosphate => Glucose-1-phosphate  (cytosol)

5. D-glyceraldehyde 3-phosphate:NADP+ oxidoreductase, EC 1.2.1.9
   H2O + NADP + Glyceraldehyde3-phosphate => NADPH + 2 H+ + 3-Phosphoglycerate  (cytosol)

6. 2-Phospho-D-glycerate 2,3-phosphomutase, EC 5.4.2.1, 5.4.2.11, 5.4.2.12
   3-Phosphoglycerate => 2-Phospho-D-glycerate  (cytosol)

7. 2-phospho-D-glycerate hydro-lyase (phosphoenolpyruvate-forming), EC 4.2.1.11
   2-Phospho-D-glycerate => H2O + Phosphoenolpyruvate  (cytosol)